Lactobacillus parabuchneri strain FAM21835 (Tjmoutinho/Lactobacillus): D-Glutamine and D-glutamate metabolism
Organism: Lentilactobacillus parabuchneri
3 reactions and 3 genes.
The model file names no subsystems; reactions are grouped by the subsystem or pathway that their identifiers have in BiGG, VMH, KEGG or MetaCyc, so a group may be only a fragment of its pathway.

1. glutamate racemase, EC 5.1.1.3
   L-Glutamate <=> D-Glutamate  (cytosol)
   Genes: 152331_._24_._peg_._2360 or 152331_._24_._peg_._1118

2. UDP-N-acetylmuramoyl-L-alanine:D-glutamate ligase(ADP-forming), EC 6.3.2.9
   ATP + D-Glutamate + UDP-N-acetylmuramoyl-L-alanine => ADP + Phosphate + H+ + UDP-N-acetylmuramoyl-L-alanyl-D-glutamate  (cytosol)
   Genes: 152331_._24_._peg_._190

3. UDP-N-acetylmuramate:L-alanine ligase (ADP-forming), EC 6.3.2.8
   ATP + L-Alanine + UDP-MurNAc => ADP + Phosphate + H+ + UDP-N-acetylmuramoyl-L-alanine  (cytosol)

Genes: 152331_._24_._peg_._190, 152331_._24_._peg_._2360, 152331_._24_._peg_._1118